One subsystem of Lactobacillus kimchicus JCM 15530 (Tjmoutinho/Lactobacillus), a genome-scale metabolic model of Secundilactobacillus kimchicus JCM 15530: 18 reactions and 5 genes.
The model file names no subsystems; reactions are grouped by the subsystem or pathway that their identifiers have in BiGG, VMH, KEGG or MetaCyc, so a group may be only a fragment of its pathway.

reaction | equation | compartment | EC | gene rule | PMID
precorrin-8X methylmutase | 2 H+ + Cobalt-precorrin 8 ⇌ Cobyrinate | cytosol | 5.4.1.2, 5.4.99.60 | 1302272_._5_._peg_._1013 | -
cobyrinate:L-glutamine amido-ligase (ADP-forming) | 2 H2O + 2 ATP + 2 L-Glutamine + Cobyrinate ⇌ 2 ADP + 2 Phosphate + 2 L-Glutamate + 2 H+ + Cob(II)yrinate diamide | cytosol | 6.3.5.11 | 1302272_._5_._peg_._56 | -
L-Glutamate:tRNA(Glu) ligase (AMP-forming) | ATP + L-Glutamate + tRNA-Glu → PPi + AMP + H+ + L-Glutamyl-tRNA-Glu | cytosol | 6.1.1.17, 6.1.1.24 | 1302272_._5_._peg_._1769 | -
Precorrin 8X 11,12-methylmutase | 3 H+ + Precorrin 8 ⇌ Hydrogenobyrinate | cytosol | 5.4.1.2, 5.4.99.61 | 1302272_._5_._peg_._1013 | -
Nicotinate-nucleotide:dimethylbenzimidazole phospho-D-ribosyltransferase | Nicotinate ribonucleotide + Dimethylbenzimidazole → H+ + Niacin + alpha-Ribazole 5'-phosphate | cytosol | 2.4.2.21 | - | -
alpha-ribazole 5-phosphate phosphatase | H2O + alpha-Ribazole 5'-phosphate → Phosphate + alpha-Ribazole | cytosol | 3.1.3.73 | - | -
Adenosylcobalamin 5'-phosphate synthase | alpha-Ribazole + Adenosylcobinamide-GDP ⇌ H+ + GMP + Calomide | cytosol | 2.7.8.26 | 1302272_._5_._peg_._534 | -
ATP:cobinamide Cobeta-adenosyltransferase | ATP + H+ + Cobinamide → Triphosphate + Adenosyl cobinamide | cytosol | 2.5.1.17 | - | -
Adenosyl cobinamide kinase | ATP + Adenosyl cobinamide ⇌ ADP + H+ + Adenosyl cobinamide phosphate | cytosol | 2.7.1.156 | 1302272_._5_._peg_._2405 | -
rxn04413 | GTP + Adenosyl cobinamide ⇌ GDP + H+ + Adenosyl cobinamide phosphate | cytosol | 2.7.1.156 | 1302272_._5_._peg_._2405 | -
Adenosyl cobinamide phosphate guanyltransferase | GTP + Adenosyl cobinamide phosphate → PPi + H+ + Adenosylcobinamide-GDP | cytosol | 2.7.7.62 | - | -
protoheme ferro-lyase (protoporphyrin-forming) | Heme + 2 H+ → Protoporphyrin + Fe2+ | cytosol | 4.99.1.1 | - | -
Protoporphyrinogen-IX:oxygen oxidoreductase | 6 H2O + 2 Protoporphyrin → 3 O2 + 2 ProtoporphyrinogenIX | cytosol | 1.3.3.4 | - | -
Coproporphyrinogen:oxygen oxidoreductase(decarboxylating) | 2 H2O + 2 CO2 + ProtoporphyrinogenIX → O2 + 2 H+ + CoproporphyrinogenIII | cytosol | 1.3.3.3 | - | -
Uroporphyrinogen-III carboxy-lyase | 4 CO2 + CoproporphyrinogenIII → 4 H+ + UroporphyrinogenIII | cytosol | 4.1.1.37 | - | -
S-Adenosyl-L-methionine:uroporphyrin-III C-methyltransferase | 2 S-Adenosyl-L-methionine + UroporphyrinogenIII → 2 S-Adenosyl-homocysteine + H+ + Precorrin 2 | cytosol | 2.1.1.107 | - | -
S-Adenosyl-L-methionine:uroporphyrin-III C-methyltransferase | NAD + Precorrin 2 → NADH + 2 H+ + Sirohydrochlorin | cytosol | 1.3.1.76 | - | -
S-Adenosyl-L-methionine:uroporphyrin-III C-methyltransferase | Sirohydrochlorin + Fe2+ → 2 H+ + Siroheme | cytosol | 4.99.1.4 | - | -

Subsystem: Porphyrin and chlorophyll metabolism